GFM_MEintmetabat2297_SEED_model (celawson87/reverseEcology): Transport
Organism: an organism or community that the file does not name
57 reactions and 57 genes.
The model file names no subsystems; reactions are grouped by the subsystem or pathway that their identifiers have in BiGG, VMH, KEGG or MetaCyc, so a group may be only a fragment of its pathway.

- ATP [cytosol_0] + H2O [cytosol_0] + met-L-ala-L [extracellular_0] -> H+ [cytosol_0] + Phosphate [cytosol_0] + ADP [cytosol_0] + met-L-ala-L [cytosol_0]. Dipeptide transport via ABC system (met-ala) (EC 3.A.1.5.-), encoded by kb|g.236106.CDS.1183 or kb|g.236106.CDS.655.
- ATP [cytosol_0] + H2O [cytosol_0] + L-Valine [extracellular_0] -> H+ [cytosol_0] + Phosphate [cytosol_0] + ADP [cytosol_0] + L-Valine [cytosol_0]. L-Valine-ABC transport (EC 3.6.3.22), encoded by kb|g.236106.CDS.343 or kb|g.236106.CDS.340 or (kb|g.236106.CDS.804 or kb|g.236106.CDS.342) or (kb|g.236106.CDS.805 or kb|g.236106.CDS.339) or (kb|g.236106.CDS.803 or kb|g.236106.CDS.341).
- ATP [cytosol_0] + H2O [cytosol_0] + Ala-Leu [extracellular_0] -> H+ [cytosol_0] + Phosphate [cytosol_0] + ADP [cytosol_0] + Ala-Leu [cytosol_0]. Dipeptide transport via ABC system (ala-leu) (EC 3.6.3.23, 3.A.1.5.-), encoded by kb|g.236106.CDS.1183 or kb|g.236106.CDS.655.
- ATP [cytosol_0] + Gly-Cys [extracellular_0] + H2O [cytosol_0] -> Gly-Cys [cytosol_0] + Phosphate [cytosol_0] + ADP [cytosol_0]. Gly-Cys ABC transporters (EC 3.A.1.5.-), encoded by kb|g.236106.CDS.1183 or kb|g.236106.CDS.655.
- 2 H+ [extracellular_0] + NADP [cytosol_0] + NADH [cytosol_0] <-> 2 H+ [cytosol_0] + NAD [cytosol_0] + NADPH [cytosol_0]. NAD(P) transhydrogenase (EC 1.6.1.1), encoded by unknown gene and (kb|g.236106.CDS.315 or kb|g.236106.CDS.316).
- ATP [cytosol_0] + H2O [cytosol_0] + Phosphate [extracellular_0] <-> H+ [cytosol_0] + 2 Phosphate [cytosol_0] + ADP [cytosol_0]. Orthophosphate-ABC transport (EC 3.6.3.27, 3.A.1.7.-, 7.3.2.1), encoded by kb|g.236106.CDS.437 and kb|g.236106.CDS.439 and kb|g.236106.CDS.438 and kb|g.236106.CDS.436.
- 2 H+ [cytosol_0] + 0.5 O2 [cytosol_0] + Menaquinol 8 [cytosol_0] -> 2 H+ [extracellular_0] + H2O [cytosol_0] + Menaquinone 8 [cytosol_0]. cytochrome oxidase bd (menaquinol-8: 2 protons), encoded by kb|g.236106.CDS.705.
- ATP [cytosol_0] + H2O [cytosol_0] + Gly-Tyr [extracellular_0] -> Phosphate [cytosol_0] + ADP [cytosol_0] + Gly-Tyr [cytosol_0]. Gly-Try ABC transporters (EC 3.A.1.5.-), encoded by kb|g.236106.CDS.1183 or kb|g.236106.CDS.655.
- 4.5 H+ [cytosol_0] + Ubiquinone-8 [cytosol_0] + NADH [cytosol_0] <-> 3.5 H+ [extracellular_0] + Ubiquinol-8 [cytosol_0] + NAD [cytosol_0]. NADH dehydrogenase (ubiquinone-8 & 3.5 protons) (EC 1.6.5.3), encoded by kb|g.236106.CDS.360 and kb|g.236106.CDS.359 and kb|g.236106.CDS.361 and kb|g.236106.CDS.357 and kb|g.236106.CDS.366 and kb|g.236106.CDS.363 and kb|g.236106.CDS.369 and kb|g.236106.CDS.362 and kb|g.236106.CDS.358 and kb|g.236106.CDS.365 and kb|g.236106.CDS.364 and kb|g.236106.CDS.368 and kb|g.236106.CDS.370 and kb|g.236106.CDS.367.
- ATP [cytosol_0] + H2O [cytosol_0] + Spermidine [extracellular_0] -> H+ [cytosol_0] + Phosphate [cytosol_0] + Spermidine [cytosol_0] + ADP [cytosol_0]. Spermidine-ABC transport (EC 3.6.3.31), encoded by unknown gene and (kb|g.236106.CDS.954 or kb|g.236106.CDS.160) and (kb|g.236106.CDS.159 or kb|g.236106.CDS.955) and unknown genes and (kb|g.236106.CDS.956 or kb|g.236106.CDS.158).
- ATP [cytosol_0] + Glycerol-3-phosphate [extracellular_0] + H2O [cytosol_0] -> H+ [cytosol_0] + Glycerol-3-phosphate [cytosol_0] + Phosphate [cytosol_0] + ADP [cytosol_0]. sn-Glycerol ABC transport (EC 3.6.3.20, 7.6.2.j), encoded by kb|g.236106.CDS.1311 or kb|g.236106.CDS.193 or kb|g.236106.CDS.833.
- H+ [extracellular_0] + K+ [cytosol_0] <-> H+ [cytosol_0] + K+ [extracellular_0]. potassium transport out via proton antiport (EC 2.A.37.-.-), encoded by kb|g.236106.CDS.259 or kb|g.236106.CDS.260.
- ATP [cytosol_0] + H2O [cytosol_0] + Cys-Gly [extracellular_0] -> H+ [cytosol_0] + Phosphate [cytosol_0] + ADP [cytosol_0] + Cys-Gly [cytosol_0]. Dipeptide transport via ABC system (cgly) (EC 3.6.3.23, 3.A.1.5.-), encoded by kb|g.236106.CDS.1183 or kb|g.236106.CDS.655.
- ATP [cytosol_0] + H2O [cytosol_0] + ala-L-glu-L [extracellular_0] -> H+ [cytosol_0] + Phosphate [cytosol_0] + ADP [cytosol_0] + ala-L-glu-L [cytosol_0]. Dipeptide transport via ABC system (ala-glu) (EC 3.A.1.5.-), encoded by kb|g.236106.CDS.1183 or kb|g.236106.CDS.655.
- gly-asp-L [extracellular_0] + ATP [cytosol_0] + H2O [cytosol_0] -> H+ [cytosol_0] + gly-asp-L [cytosol_0] + Phosphate [cytosol_0] + ADP [cytosol_0]. Dipeptide transport via ABC system (gly-asp) (EC 3.6.3.23), encoded by kb|g.236106.CDS.1183 or kb|g.236106.CDS.655.
- 2.5 H+ [cytosol_0] + Ubiquinol-8 [cytosol_0] + 0.5 O2 [cytosol_0] -> 2.5 H+ [extracellular_0] + H2O [cytosol_0] + Ubiquinone-8 [cytosol_0]. cytochrome oxidase bo3 (ubiquinol-8: 2.5 protons), encoded by unknown genes and kb|g.236106.CDS.705 and unknown genes.
- 6 H+ [cytosol_0] + 2 Cytochrome c2+ [cytosol_0] + 0.5 O2 [cytosol_0] <-> 4 H+ [extracellular_0] + H2O [cytosol_0] + 2 Cytochrome c3+ [cytosol_0]. cytochrome-c oxidase (H+/e- = 2) (EC 1.9.3.1), encoded by unknown gene and kb|g.236106.CDS.1192 and kb|g.236106.CDS.708 and kb|g.236106.CDS.709.
- ATP [cytosol_0] + H2O [cytosol_0] + Ala-His [extracellular_0] -> H+ [cytosol_0] + Phosphate [cytosol_0] + Ala-His [cytosol_0] + ADP [cytosol_0]. Dipeptide transport via ABC system (ala-his) (EC 3.6.3.23, 3.A.1.5.-), encoded by kb|g.236106.CDS.1183 or kb|g.236106.CDS.655.
- ATP [cytosol_0] + Gly-Leu [extracellular_0] + H2O [cytosol_0] -> Gly-Leu [cytosol_0] + Phosphate [cytosol_0] + ADP [cytosol_0]. Gly-Leu ABC transporters (EC 3.A.1.5.-), encoded by kb|g.236106.CDS.1183 or kb|g.236106.CDS.655.
- ATP [cytosol_0] + H2O [cytosol_0] + ala-L-asp-L [extracellular_0] -> H+ [cytosol_0] + Phosphate [cytosol_0] + ADP [cytosol_0] + ala-L-asp-L [cytosol_0]. Dipeptide transport via ABC system (ala-asp) (EC 3.6.3.23, 3.A.1.5.-), encoded by kb|g.236106.CDS.1183 or kb|g.236106.CDS.655.
- ATP [cytosol_0] + H2O [cytosol_0] + Maltohexaose [extracellular_0] -> H+ [cytosol_0] + Phosphate [cytosol_0] + Maltohexaose [cytosol_0] + ADP [cytosol_0]. maltohexaose transport via ABC system, encoded by kb|g.236106.CDS.1129 or (kb|g.236106.CDS.1130 or kb|g.236106.CDS.1066) or kb|g.236106.CDS.1131.
- ATP [cytosol_0] + H2O [cytosol_0] + Ala-Gln [extracellular_0] -> H+ [cytosol_0] + Phosphate [cytosol_0] + ADP [cytosol_0] + Ala-Gln [cytosol_0]. Dipeptide transport via ABC system (ala-gln) (EC 3.6.3.23, 3.A.1.5.-), encoded by kb|g.236106.CDS.1183 or kb|g.236106.CDS.655.
- ATP [cytosol_0] + H2O [cytosol_0] + L-Isoleucine [extracellular_0] -> H+ [cytosol_0] + Phosphate [cytosol_0] + ADP [cytosol_0] + L-Isoleucine [cytosol_0]. L-Isoleucine-ABC transport (EC 3.6.3.22), encoded by kb|g.236106.CDS.343 or kb|g.236106.CDS.340 or (kb|g.236106.CDS.804 or kb|g.236106.CDS.342) or (kb|g.236106.CDS.803 or kb|g.236106.CDS.341) or (kb|g.236106.CDS.805 or kb|g.236106.CDS.339).
- NH3 [extracellular_0] <-> NH3 [cytosol_0]. Ammonia transport via diffusion, encoded by kb|g.236106.CDS.241.
- ATP [cytosol_0] + H2O [cytosol_0] + L-Leucine [extracellular_0] -> H+ [cytosol_0] + Phosphate [cytosol_0] + ADP [cytosol_0] + L-Leucine [cytosol_0]. L-Leucine-ABC transport (EC 3.6.3.22), encoded by kb|g.236106.CDS.343 or kb|g.236106.CDS.340 or (kb|g.236106.CDS.804 or kb|g.236106.CDS.342) or (kb|g.236106.CDS.803 or kb|g.236106.CDS.341) or (kb|g.236106.CDS.805 or kb|g.236106.CDS.339).
- HYXN [extracellular_0] + H+ [extracellular_0] <-> HYXN [cytosol_0] + H+ [cytosol_0]. Hypoxanthine ion-coupled transport, encoded by kb|g.236106.CDS.10.
- ATP [cytosol_0] + H2O [cytosol_0] + Fe2+ [extracellular_0] -> H+ [cytosol_0] + Phosphate [cytosol_0] + Fe2+ [cytosol_0] + ADP [cytosol_0]. iron (II) transport via ABC system, encoded by unknown gene.
- Cl- [extracellular_0] <-> Cl- [cytosol_0]. chlorideion transport out via diffusion, encoded by unknown gene.
- ATP [cytosol_0] + H2O [cytosol_0] + BIOT [extracellular_0] -> H+ [cytosol_0] + Phosphate [cytosol_0] + BIOT [cytosol_0] + ADP [cytosol_0]. Biotin ABC transporter, encoded by kb|g.236106.CDS.372.
- ATP [cytosol_0] + H2O [cytosol_0] + gly-glu-L [extracellular_0] -> H+ [cytosol_0] + Phosphate [cytosol_0] + gly-glu-L [cytosol_0] + ADP [cytosol_0]. Dipeptide transport via ABC system (gly-glu), encoded by kb|g.236106.CDS.1183 or kb|g.236106.CDS.655.
- ATP [cytosol_0] + H2O [cytosol_0] + Gly-Gln [extracellular_0] -> H+ [cytosol_0] + Phosphate [cytosol_0] + ADP [cytosol_0] + Gly-Gln [cytosol_0]. Dipeptide transport via ABC system (gly-gln) (EC 3.6.3.23, 3.A.1.5.-), encoded by kb|g.236106.CDS.1183 or kb|g.236106.CDS.655.
- gly-asn-L [extracellular_0] + ATP [cytosol_0] + H2O [cytosol_0] -> H+ [cytosol_0] + gly-asn-L [cytosol_0] + Phosphate [cytosol_0] + ADP [cytosol_0]. Dipeptide transport via ABC system (gly-asn) (EC 3.A.1.5.-), encoded by kb|g.236106.CDS.1183 or kb|g.236106.CDS.655.
- ATP [cytosol_0] + H2O [cytosol_0] + Cd2+ [cytosol_0] -> H+ [cytosol_0] + Phosphate [cytosol_0] + Cd2+ [extracellular_0] + ADP [cytosol_0]. cadmium transport out via ABC system (EC 3.6.3.3, 3.6.3.46, 3.A.3.-.-), encoded by kb|g.236106.CDS.691 or kb|g.236106.CDS.1248.
- ATP [cytosol_0] + H2O [cytosol_0] + Amylotriose [extracellular_0] -> H+ [cytosol_0] + Phosphate [cytosol_0] + ADP [cytosol_0] + Amylotriose [cytosol_0]. Maltotriose transport via ABC system (EC 3.6.3.18), encoded by (kb|g.236106.CDS.1130 or kb|g.236106.CDS.1066) and kb|g.236106.CDS.1129 and unknown gene and kb|g.236106.CDS.1131.
- Cytosine [extracellular_0] + H+ [extracellular_0] <-> Cytosine [cytosol_0] + H+ [cytosol_0]. cytosine transport in via proton symport, encoded by kb|g.236106.CDS.577.
- ATP [cytosol_0] + H2O [cytosol_0] + Hg2+ [cytosol_0] -> H+ [cytosol_0] + Phosphate [cytosol_0] + ADP [cytosol_0] + Hg2+ [extracellular_0]. Mercury (Hg+2) ABC transporter, encoded by kb|g.236106.CDS.691 or kb|g.236106.CDS.1248.
- H+ [extracellular_0] + Sulfate [extracellular_0] <-> H+ [cytosol_0] + Sulfate [cytosol_0]. sulfate transport in via proton symport (EC 2.A.53.-.-), encoded by unknown gene.
- ATP [cytosol_0] + H2O [cytosol_0] + L-alanylglycine [extracellular_0] -> H+ [cytosol_0] + Phosphate [cytosol_0] + L-alanylglycine [cytosol_0] + ADP [cytosol_0]. Dipeptide transport via ABC system (ala-gly) (EC 3.6.3.23, 3.A.1.5.-), encoded by kb|g.236106.CDS.1183 or kb|g.236106.CDS.655.
- H+ [extracellular_0] + Thiamin [extracellular_0] <-> H+ [cytosol_0] + Thiamin [cytosol_0]. Thiamine transport in via proton symport, encoded by kb|g.236106.CDS.577.
- H+ [cytosol_0] + Na+ [extracellular_0] <-> H+ [extracellular_0] + Na+ [cytosol_0]. Proton sodium antiport, encoded by kb|g.236106.CDS.578.
- ATP [cytosol_0] + Gly-Met [extracellular_0] + H2O [cytosol_0] -> H+ [cytosol_0] + Gly-Met [cytosol_0] + Phosphate [cytosol_0] + ADP [cytosol_0]. Dipeptide transport via ABC system (gly-met) (EC 3.6.3.23, 3.A.1.5.-), encoded by kb|g.236106.CDS.1183 or kb|g.236106.CDS.655.
- Uracil [extracellular_0] + H+ [extracellular_0] <-> Uracil [cytosol_0] + H+ [cytosol_0]. Uracil ion-coupled transport (EC 2.A.40.-.-), encoded by kb|g.236106.CDS.572 or kb|g.236106.CDS.577.
- ATP [cytosol_0] + H2O [cytosol_0] + Pb [cytosol_0] -> H+ [cytosol_0] + Phosphate [cytosol_0] + ADP [cytosol_0] + Pb [extracellular_0]. Lead (Pb+2) ABC transporter, encoded by kb|g.236106.CDS.691 or kb|g.236106.CDS.1248.
- ATP [cytosol_0] + Maltose [extracellular_0] + H2O [cytosol_0] -> H+ [cytosol_0] + Maltose [cytosol_0] + Phosphate [cytosol_0] + ADP [cytosol_0]. Maltose-ABC transport (EC 3.6.3.18, 3.6.3.19, 3.A.1.1.-), encoded by (kb|g.236106.CDS.1130 or kb|g.236106.CDS.1066) and kb|g.236106.CDS.1129 and kb|g.236106.CDS.1131.
- Gly-Phe [extracellular_0] + ATP [cytosol_0] + H2O [cytosol_0] -> Gly-Phe [cytosol_0] + Phosphate [cytosol_0] + ADP [cytosol_0]. Gly-Phe ABC transporters (EC 3.A.1.5.-), encoded by kb|g.236106.CDS.1183 or kb|g.236106.CDS.655.
- Urea [extracellular_0] <-> Urea [cytosol_0]. Urea transport via facilitate diffusion, encoded by unknown gene.
- Putrescine [extracellular_0] + ATP [cytosol_0] + H2O [cytosol_0] -> H+ [cytosol_0] + Putrescine [cytosol_0] + Phosphate [cytosol_0] + ADP [cytosol_0]. Putrescine-ABC transport (EC 3.6.3.31), encoded by unknown gene and (kb|g.236106.CDS.954 or kb|g.236106.CDS.160) and (kb|g.236106.CDS.159 or kb|g.236106.CDS.955) and unknown genes and (kb|g.236106.CDS.956 or kb|g.236106.CDS.158).
- ATP [cytosol_0] + H2O [cytosol_0] + ala-L-Thr-L [extracellular_0] -> H+ [cytosol_0] + Phosphate [cytosol_0] + ala-L-Thr-L [cytosol_0] + ADP [cytosol_0]. Dipeptide transport via ABC system (ala-thr) (EC 3.A.1.5.-), encoded by kb|g.236106.CDS.1183 or kb|g.236106.CDS.655.
- ATP [cytosol_0] + gly-pro-L [extracellular_0] + H2O [cytosol_0] -> H+ [cytosol_0] + gly-pro-L [cytosol_0] + Phosphate [cytosol_0] + ADP [cytosol_0]. Dipeptide transport via ABC system (gly-pro-L) (EC 3.A.1.5.-), encoded by kb|g.236106.CDS.1183 or kb|g.236106.CDS.655.
- Allantoin [extracellular_0] + H+ [extracellular_0] <-> Allantoin [cytosol_0] + H+ [cytosol_0]. allantoin transport in via proton symport, encoded by kb|g.236106.CDS.577.
- ATP [cytosol_0] + H2O [cytosol_0] + Mg [extracellular_0] -> H+ [cytosol_0] + Phosphate [cytosol_0] + ADP [cytosol_0] + Mg [cytosol_0]. magnesium transport via ABC system (EC 3.6.3.2, 7.2.2.m), encoded by unknown gene.
- fe3 [extracellular_0] + ATP [cytosol_0] + H2O [cytosol_0] -> fe3 [cytosol_0] + H+ [cytosol_0] + Phosphate [cytosol_0] + ADP [cytosol_0]. Fe3+-ABC transport (EC 3.6.3.30, 7.2.2.e), encoded by unknown gene.
- H2O [cytosol_0] -> H2O [extracellular_0]. H2Ot5, encoded by unknown gene.
- CO2 [extracellular_0] <-> CO2 [cytosol_0]. CO2 transport via diffusion, encoded by unknown gene.
- O2 [extracellular_0] <-> O2 [cytosol_0]. O2 transport via diffusion, encoded by unknown gene.
- Cu2+ [extracellular_0] + ATP [cytosol_0] + H2O [cytosol_0] -> Cu2+ [cytosol_0] + H+ [cytosol_0] + Phosphate [cytosol_0] + ADP [cytosol_0]. Copper transport via ABC system, encoded by kb|g.236106.CDS.691 or kb|g.236106.CDS.1248.
- Cu2+ [cytosol_0] + ATP [cytosol_0] + H2O [cytosol_0] -> Cu2+ [extracellular_0] + H+ [cytosol_0] + Phosphate [cytosol_0] + ADP [cytosol_0]. Copper export via ATPase (EC 3.6.3.-, 3.6.3.4, 3.A.3.-.-), encoded by kb|g.236106.CDS.691 or kb|g.236106.CDS.1248.